# Microbial metabolism in diverse environments - Microbacter sp. GSS18 (part 1 of 2)
KEGG pathway mica01120
Organism: Microbacter sp. GSS18 (Prokaryotes > Bacteria > Bacteroidota > Microbacter)
Genes are placed on KEGG's reference pathway by orthology. The organism may not use every step.
Class: Pathway map

Pentose phosphate pathway (Pentose phosphate cycle) (module M00004, complete in this genome):
(1) beta-D-Glucose 6-phosphate <=> D-Glucono-1,5-lactone 6-phosphate. beta-D-Glucose 6-phosphate + NADP+ <=> D-Glucono-1,5-lactone 6-phosphate + NADPH + H+ (R02736, EC 1.1.1.363, 1.1.1.49). Catalysed by glucose-6-phosphate 1-dehydrogenase: zwf (P0L94_05825), P0L94_13380. Alternatively: beta-D-Glucose 6-phosphate + NAD+ <=> D-Glucono-1,5-lactone 6-phosphate + NADH + H+ (R10907, EC 1.1.1.363). Catalysed by glucose-6-phosphate 1-dehydrogenase: zwf, P0L94_13380.
(2) D-Glucono-1,5-lactone 6-phosphate <=> 6-Phospho-D-gluconate. D-Glucono-1,5-lactone 6-phosphate + H2O <=> 6-Phospho-D-gluconate (R02035, EC 3.1.1.31). Catalysed by 6-phosphogluconolactonase: pgl (P0L94_05835); 6-phosphogluconolactonase: P0L94_04690.
(3) 6-Phospho-D-gluconate <=> D-Ribulose 5-phosphate. 6-Phospho-D-gluconate + NADP+ <=> D-Ribulose 5-phosphate + CO2 + NADPH + H+ (R01528, EC 1.1.1.44). Catalysed by 6-phosphogluconate dehydrogenase: gndA (P0L94_02335). Alternatively: 6-Phospho-D-gluconate + NAD+ <=> D-Ribulose 5-phosphate + CO2 + NADH + H+ (R10221, EC 1.1.1.343). Catalysed by 6-phosphogluconate dehydrogenase: gndA.
(4) D-Ribulose 5-phosphate <=> D-Xylulose 5-phosphate (R01529, EC 5.1.3.1). Catalysed by ribulose-phosphate 3-epimerase: rpe (P0L94_05260).
(5) From the product of step 3: D-Ribulose 5-phosphate <=> D-Ribose 5-phosphate. D-Ribose 5-phosphate <=> D-Ribulose 5-phosphate (R01056, EC 5.3.1.6). Catalysed by ribose 5-phosphate isomerase B: P0L94_04200, P0L94_11555, P0L94_12700.
(6) D-Ribose 5-phosphate + D-Xylulose 5-phosphate <=> Sedoheptulose 7-phosphate + D-Glyceraldehyde 3-phosphate. Sedoheptulose 7-phosphate + D-Glyceraldehyde 3-phosphate <=> D-Ribose 5-phosphate + D-Xylulose 5-phosphate (R01641, EC 2.2.1.1). Catalysed by transketolase: tkt (P0L94_05810), P0L94_12915, P0L94_12920, P0L94_16315, P0L94_16320.
(7) Sedoheptulose 7-phosphate + D-Glyceraldehyde 3-phosphate <=> D-Erythrose 4-phosphate + D-Fructose 6-phosphate (R08575, EC 2.2.1.2). Catalysed by transaldolase: tal (P0L94_05815), P0L94_18090.
(8) D-Erythrose 4-phosphate + D-Xylulose 5-phosphate <=> D-Fructose 6-phosphate + D-Glyceraldehyde 3-phosphate. D-Fructose 6-phosphate + D-Glyceraldehyde 3-phosphate <=> D-Erythrose 4-phosphate + D-Xylulose 5-phosphate (R01067, EC 2.2.1.1). Catalysed by transketolase: tkt, P0L94_12915, P0L94_12920, P0L94_16315, P0L94_16320.
(9) D-Fructose 6-phosphate <=> alpha-D-Glucose 6-phosphate. alpha-D-Glucose 6-phosphate <=> D-Fructose 6-phosphate (R13199, EC 5.3.1.9). Catalysed by glucose-6-phosphate isomerase: P0L94_05820, pgi (P0L94_15240).
(10) alpha-D-Glucose 6-phosphate <=> beta-D-Glucose 6-phosphate (R02739, EC 5.3.1.9). Catalysed by glucose-6-phosphate isomerase: P0L94_05820, pgi.

Methylcitrate cycle (module M00982, complete in this genome):
(1) Oxaloacetate + Propanoyl-CoA <=> 2-Methylcitrate. 2-Methylcitrate + CoA <=> Propanoyl-CoA + Oxaloacetate + H2O (R00931, EC 2.3.3.5). Catalysed by 2-methylcitrate synthase: P0L94_12120.
(2) 2-Methylcitrate <=> 2-Methyl-trans-aconitate. Reaction R11263. No gene is listed for this step.
(3) 2-Methyl-trans-aconitate <=> (Z)-But-2-ene-1,2,3-tricarboxylate. Reaction R11264. No gene is listed for this step.
Alternative to steps 2-3: 2-Methylcitrate <=> (Z)-But-2-ene-1,2,3-tricarboxylate. 2-Methylcitrate <=> (Z)-But-2-ene-1,2,3-tricarboxylate + H2O (R04424, EC 4.2.1.79). Catalysed by 2-methylcitrate dehydratase: P0L94_12130.
(4) (Z)-But-2-ene-1,2,3-tricarboxylate <=> (2S,3R)-3-Hydroxybutane-1,2,3-tricarboxylate. (2S,3R)-3-Hydroxybutane-1,2,3-tricarboxylate <=> (Z)-But-2-ene-1,2,3-tricarboxylate + H2O (R04425, EC 4.2.1.99). Catalysed by aconitate hydratase A / 2-methylisocitrate dehydratase: P0L94_04895.
(5) (2S,3R)-3-Hydroxybutane-1,2,3-tricarboxylate <=> Succinate. (2S,3R)-3-Hydroxybutane-1,2,3-tricarboxylate <=> Pyruvate + Succinate (R00409, EC 4.1.3.30). Catalysed by isocitrate/methylisocitrate lyase: P0L94_07585; methylisocitrate lyase: prpB (P0L94_12125).
(6) Succinate <=> Fumarate. Quinone + Succinate <=> Hydroquinone + Fumarate (R02164, EC 1.3.5.1). Catalysed by succinate dehydrogenase flavoprotein subunit: sdhA (P0L94_09265); succinate dehydrogenase iron-sulfur subunit: P0L94_09270; succinate dehydrogenase cytochrome b subunit: sdhC (P0L94_09255); succinate dehydrogenase membrane anchor subunit: P0L94_09260.
(7) Fumarate <=> (S)-Malate. (S)-Malate <=> Fumarate + H2O (R01082, EC 4.2.1.2). Catalysed by fumarate hydratase, class II: P0L94_02580.
(8) (S)-Malate <=> Oxaloacetate. (S)-Malate + NAD+ <=> Oxaloacetate + NADH + H+ (R00342, EC 1.1.1.37). Catalysed by malate dehydrogenase: P0L94_15180. Alternatively: (S)-Malate + Quinone <=> Oxaloacetate + Hydroquinone (R00361, EC 1.1.5.4). Catalysed by malate dehydrogenase (quinone): mqo (P0L94_01265).

Formaldehyde assimilation, ribulose monophosphate pathway (module M00345, complete in this genome):
(1) D-Ribulose 5-phosphate + Formaldehyde <=> D-arabino-Hex-3-ulose 6-phosphate (R05338, EC 4.1.2.43). Catalysed by 3-hexulose-6-phosphate synthase: P0L94_12760.
(2) D-arabino-Hex-3-ulose 6-phosphate <=> D-Fructose 6-phosphate (R05339, EC 5.3.1.27). Catalysed by 6-phospho-3-hexuloisomerase: hxlB (P0L94_12765).
(3) D-Fructose 6-phosphate <=> D-Fructose 1,6-bisphosphate. ATP + D-Fructose 6-phosphate <=> ADP + D-Fructose 1,6-bisphosphate (R00756, EC 2.7.1.11). Catalysed by ATP-dependent phosphofructokinase / diphosphate-dependent phosphofructokinase: P0L94_07445.
(4) D-Fructose 1,6-bisphosphate <=> D-Glyceraldehyde 3-phosphate. D-Fructose 1,6-bisphosphate <=> Glycerone phosphate + D-Glyceraldehyde 3-phosphate (R01068, EC 4.1.2.13). Catalysed by fructose-bisphosphate aldolase, class II: fbaA (P0L94_02640); fructose-bisphosphate aldolase, class I: P0L94_10080.

Phosphate acetyltransferase-acetate kinase pathway, acetyl-CoA => acetate (module M00579, complete in this genome):
(1) Acetyl-CoA <=> Acetyl phosphate. Acetyl-CoA + Orthophosphate <=> CoA + Acetyl phosphate (R00230, EC 2.3.1.8). Catalysed by phosphate acetyltransferase: pta (P0L94_01215).
(2) Acetyl phosphate <=> Acetate. ATP + Acetate <=> ADP + Acetyl phosphate (R00315, EC 2.7.2.1). Catalysed by acetate kinase: P0L94_01220.

Reductive pentose phosphate cycle (Calvin cycle) (module M00165, partly present):
(1) CO2 + D-Ribulose 1,5-bisphosphate <=> 3-Phospho-D-glycerate. Reaction R00024. No gene is listed for this step.
(2) 3-Phospho-D-glycerate <=> 3-Phospho-D-glyceroyl phosphate. ATP + 3-Phospho-D-glycerate <=> ADP + 3-Phospho-D-glyceroyl phosphate (R01512, EC 2.7.2.3). Catalysed by phosphoglycerate kinase: P0L94_05855.
(3) 3-Phospho-D-glyceroyl phosphate <=> D-Glyceraldehyde 3-phosphate. D-Glyceraldehyde 3-phosphate + Orthophosphate + NAD+ <=> 3-Phospho-D-glyceroyl phosphate + NADH + H+ (R01061, EC 1.2.1.12). Catalysed by glyceraldehyde 3-phosphate dehydrogenase (phosphorylating): gap (P0L94_05860).
(4) D-Glyceraldehyde 3-phosphate <=> Glycerone phosphate (R01015, EC 5.3.1.1). Catalysed by triosephosphate isomerase (TIM): tpiA (P0L94_05850), P0L94_11560.
(5) D-Glyceraldehyde 3-phosphate + Glycerone phosphate <=> D-Fructose 1,6-bisphosphate. Reaction R01068 (fbaA, P0L94_10080), as in step 4 of module M00345.
(6) D-Fructose 1,6-bisphosphate <=> D-Fructose 6-phosphate. D-Fructose 1,6-bisphosphate + H2O <=> D-Fructose 6-phosphate + Orthophosphate (R00762, EC 3.1.3.11). Catalysed by fructose-1,6-bisphosphatase II: glpX (P0L94_02645).
(7) D-Fructose 6-phosphate + D-Glyceraldehyde 3-phosphate <=> D-Erythrose 4-phosphate + D-Xylulose 5-phosphate. Reaction R01067 (tkt, P0L94_12915, P0L94_12920, P0L94_16315, P0L94_16320), as in step 8 of module M00004.
(8) D-Erythrose 4-phosphate + Glycerone phosphate <=> Sedoheptulose 1,7-bisphosphate. Sedoheptulose 1,7-bisphosphate <=> Glycerone phosphate + D-Erythrose 4-phosphate (R01829, EC 4.1.2.13). Catalysed by fructose-bisphosphate aldolase, class II: fbaA; fructose-bisphosphate aldolase, class I: P0L94_10080.
(9) From the product of step 7: D-Erythrose 4-phosphate + D-Fructose 6-phosphate <=> Sedoheptulose 7-phosphate + D-Glyceraldehyde 3-phosphate. Reaction R08575 (tal, P0L94_18090), as in step 7 of module M00004.
(10) From the product of step 8: Sedoheptulose 1,7-bisphosphate <=> Sedoheptulose 7-phosphate. Reaction R01845. No gene is listed for this step.
(11) Sedoheptulose 7-phosphate + D-Glyceraldehyde 3-phosphate <=> D-Ribose 5-phosphate + D-Xylulose 5-phosphate. Reaction R01641 (tkt, P0L94_12915, P0L94_12920, P0L94_16315, P0L94_16320), as in step 6 of module M00004.
(12) D-Ribose 5-phosphate <=> D-Ribulose 5-phosphate. Reaction R01056 (P0L94_04200, P0L94_11555, P0L94_12700), as in step 5 of module M00004.
(13) From the product of step 11: D-Xylulose 5-phosphate <=> D-Ribulose 5-phosphate. Reaction R01529 (rpe), as in step 4 of module M00004.
(14) D-Ribulose 5-phosphate <=> D-Ribulose 1,5-bisphosphate. Reaction R01523. No gene is listed for this step.

Reductive citrate cycle (Arnon-Buchanan cycle) (module M00173, partly present):
(1) Acetyl-CoA <=> Pyruvate. Reaction R01196 or R10866. No gene is listed for this step.
(2) Pyruvate <=> Phosphoenolpyruvate. ATP + Pyruvate + H2O <=> AMP + Phosphoenolpyruvate + Orthophosphate (R00199, EC 2.7.9.2). Catalysed by pyruvate, water dikinase: ppsA (P0L94_09290).
(3) Phosphoenolpyruvate <=> Oxaloacetate. Orthophosphate + Oxaloacetate <=> H2O + Phosphoenolpyruvate + CO2 (R00345, EC 4.1.1.31). Catalysed by phosphoenolpyruvate carboxylase: P0L94_02395.
Alternative to steps 2-3: Pyruvate <=> Oxaloacetate. ATP + Pyruvate + HCO3- <=> ADP + Orthophosphate + Oxaloacetate (R00344, EC 6.4.1.1). Catalysed by pyruvate carboxylase: P0L94_06285.
(4) Oxaloacetate <=> (S)-Malate. Reaction R00342 (P0L94_15180), as in step 8 of module M00982.
(5) (S)-Malate <=> Fumarate. Reaction R01082 (P0L94_02580), as in step 7 of module M00982.
(6) Fumarate <=> Succinate. Reaction R02164 (sdhA, P0L94_09270, sdhC, P0L94_09260), as in step 6 of module M00982.
(7) Succinate <=> Succinyl-CoA. ATP + Succinate + CoA <=> ADP + Orthophosphate + Succinyl-CoA (R00405, EC 6.2.1.5). Catalysed by succinyl-CoA synthetase alpha subunit: sucD (P0L94_09715); succinyl-CoA synthetase beta subunit: sucC (P0L94_09720).
(8) Succinyl-CoA <=> 2-Oxoglutarate. Reaction R01197. No gene is listed for this step.
(9) 2-Oxoglutarate <=> Isocitrate. Isocitrate + NADP+ <=> 2-Oxoglutarate + CO2 + NADPH + H+ (R00267, EC 1.1.1.42). Catalysed by isocitrate dehydrogenase: P0L94_09630.
(10) Isocitrate <=> cis-Aconitate. Isocitrate <=> cis-Aconitate + H2O (R01900, EC 4.2.1.3). Catalysed by aconitate hydratase A / 2-methylisocitrate dehydratase: P0L94_04895.
(11) cis-Aconitate <=> Citrate. Citrate <=> cis-Aconitate + H2O (R01325, EC 4.2.1.3). Catalysed by aconitate hydratase A / 2-methylisocitrate dehydratase: P0L94_04895.
(12) Citrate <=> (3S)-Citryl-CoA. Reaction R01322. No gene is listed for this step.
(13) (3S)-Citryl-CoA <=> Oxaloacetate + Acetyl-CoA. Reaction R00354. No gene is listed for this step.

Phenylacetate degradation, phenylaxetate => acetyl-CoA/succinyl-CoA (module M00878, partly present):
(1) Phenylacetic acid <=> Phenylacetyl-CoA. ATP + Phenylacetic acid + CoA <=> AMP + Diphosphate + Phenylacetyl-CoA (R02539, EC 6.2.1.30). Catalysed by phenylacetate-CoA ligase: P0L94_12325.
(2) Phenylacetyl-CoA <=> 2-(1,2-Epoxy-1,2-dihydrophenyl)acetyl-CoA. Phenylacetyl-CoA + Oxygen + NADPH + H+ <=> 2-(1,2-Epoxy-1,2-dihydrophenyl)acetyl-CoA + H2O + NADP+ (R09838, EC 1.14.13.149). Catalysed by ring-1,2-phenylacetyl-CoA epoxidase subunit PaaA: paaA (P0L94_16050); ring-1,2-phenylacetyl-CoA epoxidase subunit PaaB: paaB (P0L94_16055); ring-1,2-phenylacetyl-CoA epoxidase subunit PaaC: paaC (P0L94_16060); ring-1,2-phenylacetyl-CoA epoxidase subunit PaaD: paaJ (P0L94_16065); ring-1,2-phenylacetyl-CoA epoxidase subunit PaaE: paaK (P0L94_16070).
(3) 2-(1,2-Epoxy-1,2-dihydrophenyl)acetyl-CoA <=> 2-Oxepin-2(3H)-ylideneacetyl-CoA. Reaction R09837. No gene is listed for this step.
(4) 2-Oxepin-2(3H)-ylideneacetyl-CoA <=> 3-Oxo-5,6-dehydrosuberyl-CoA semialdehyde. 2-Oxepin-2(3H)-ylideneacetyl-CoA + H2O <=> 3-Oxo-5,6-dehydrosuberyl-CoA semialdehyde (R09836, EC 3.3.2.12). Catalysed by oxepin-CoA hydrolase / 3-oxo-5,6-dehydrosuberyl-CoA semialdehyde dehydrogenase: paaZ (P0L94_16040).
(5) 3-Oxo-5,6-dehydrosuberyl-CoA semialdehyde <=> 3-Oxo-5,6-dehydrosuberyl-CoA. 3-Oxo-5,6-dehydrosuberyl-CoA semialdehyde + NADP+ + H2O <=> 3-Oxo-5,6-dehydrosuberyl-CoA + NADPH + H+ (R09820, EC 1.2.1.91). Catalysed by oxepin-CoA hydrolase / 3-oxo-5,6-dehydrosuberyl-CoA semialdehyde dehydrogenase: paaZ.
(6) 3-Oxo-5,6-dehydrosuberyl-CoA <=> 5-Carboxy-2-pentenoyl-CoA. Reaction R09839. No gene is listed for this step.
(7) 5-Carboxy-2-pentenoyl-CoA <=> (3S)-3-Hydroxyadipyl-CoA. 5-Carboxy-2-pentenoyl-CoA + H2O <=> (3S)-3-Hydroxyadipyl-CoA (R06942, EC 4.2.1.17). Catalysed by enoyl-CoA hydratase: P0L94_12075; 3-hydroxyacyl-CoA dehydrogenase / enoyl-CoA hydratase / 3-hydroxybutyryl-CoA epimerase: P0L94_16585.
(8) (3S)-3-Hydroxyadipyl-CoA <=> 3-Oxoadipyl-CoA. (3S)-3-Hydroxyadipyl-CoA + NAD+ <=> 3-Oxoadipyl-CoA + NADH + H+ (R06941, EC 1.1.1.157, 1.1.1.35). Catalysed by 3-hydroxybutyryl-CoA dehydrogenase: P0L94_16035; 3-hydroxyacyl-CoA dehydrogenase / enoyl-CoA hydratase / 3-hydroxybutyryl-CoA epimerase: P0L94_16585.
(9) 3-Oxoadipyl-CoA <=> Succinyl-CoA. Succinyl-CoA + Acetyl-CoA <=> CoA + 3-Oxoadipyl-CoA (R00829, EC 2.3.1.16). Catalysed by acetyl-CoA acyltransferase: P0L94_04910, P0L94_12110.

F420 biosynthesis, archaea (module M00378, partly present):
(1) 5-Amino-6-(1-D-ribitylamino)uracil <=> 5-Amino-5-(4-hydroxybenzyl)-6-(D-ribitylimino)-5,6-dihydrouracil. 5-Amino-6-(1-D-ribitylamino)uracil + L-Tyrosine + S-Adenosyl-L-methionine <=> 5-Amino-5-(4-hydroxybenzyl)-6-(D-ribitylimino)-5,6-dihydrouracil + Iminoglycine + L-Methionine + 5'-Deoxyadenosine (R12161, EC 2.5.1.147). Catalysed by FO synthase: cofG (P0L94_12405).
(2) 5-Amino-5-(4-hydroxybenzyl)-6-(D-ribitylimino)-5,6-dihydrouracil <=> 7,8-Didemethyl-8-hydroxy-5-deazariboflavin. 5-Amino-5-(4-hydroxybenzyl)-6-(D-ribitylimino)-5,6-dihydrouracil + S-Adenosyl-L-methionine <=> 7,8-Didemethyl-8-hydroxy-5-deazariboflavin + Ammonia + L-Methionine + 5'-Deoxyadenosine (R12162, EC 4.3.1.32). Catalysed by FO synthase: cofG.
(3) New starting compound: (2S)-2-Phospholactate <=> (2S)-Lactyl-2-diphospho-5'-guanosine. (2S)-2-Phospholactate + GTP <=> (2S)-Lactyl-2-diphospho-5'-guanosine + Diphosphate (R09397, EC 2.7.7.68). Catalysed by 2-phospho-L-lactate/phosphoenolpyruvate guanylyltransferase: cofC (P0L94_12420).
(4) (2S)-Lactyl-2-diphospho-5'-guanosine + 7,8-Didemethyl-8-hydroxy-5-deazariboflavin <=> Coenzyme F420-0. 7,8-Didemethyl-8-hydroxy-5-deazariboflavin + (2S)-Lactyl-2-diphospho-5'-guanosine <=> Coenzyme F420-0 + GMP (R09398, EC 2.7.8.28). Catalysed by LPPG:FO 2-phospho-L-lactate transferase: cofD (P0L94_12430).
(5) Coenzyme F420-0 <=> Coenzyme F420-1. Coenzyme F420-0 + GTP + L-Glutamate <=> Coenzyme F420-1 + GDP + Orthophosphate (R09399, EC 6.3.2.31). Catalysed by dehydro coenzyme F420 reductase / coenzyme F420-0:L-glutamate ligase / coenzyme F420-1:gamma-L-glutamate ligase: cofE (P0L94_12005).
(6) Coenzyme F420-1 <=> Coenzyme F420. Coenzyme F420-1 + GTP + L-Glutamate <=> Coenzyme F420 + GDP + Orthophosphate (R09400, EC 6.3.2.34). Catalysed by dehydro coenzyme F420 reductase / coenzyme F420-0:L-glutamate ligase / coenzyme F420-1:gamma-L-glutamate ligase: cofE.

Xylene degradation, xylene => methylbenzoate (module M00537, partly present):
(1) p-Xylene <=> 4-Methylbenzyl alcohol. Reaction R05288. No gene is listed for this step.
(2) 4-Methylbenzyl alcohol <=> p-Tolualdehyde. 4-Methylbenzyl alcohol + NAD+ <=> p-Tolualdehyde + NADH + H+ (R05282, EC 1.1.1.90). Catalysed by aryl-alcohol dehydrogenase: P0L94_10875, P0L94_16555.
(3) p-Tolualdehyde <=> Toluate. p-Tolualdehyde + NADP+ + H2O <=> Toluate + NADPH + H+ (R05289, EC 1.2.1.28). Catalysed by benzaldehyde dehydrogenase (NAD): P0L94_12880.
(4) New starting compound: o-Xylene <=> 2-Methylbenzyl alcohol. Reaction R05442. No gene is listed for this step.
(5) 2-Methylbenzyl alcohol <=> 2-Methylbenzaldehyde. 2-Methylbenzyl alcohol + NAD+ <=> 2-Methylbenzaldehyde + NADH + H+ (R05348, EC 1.1.1.90). Catalysed by aryl-alcohol dehydrogenase: P0L94_10875, P0L94_16555.
(6) 2-Methylbenzaldehyde <=> o-Toluate. 2-Methylbenzaldehyde + NADP+ + H2O <=> o-Toluate + NADPH + H+ (R05663, EC 1.2.1.28). Catalysed by benzaldehyde dehydrogenase (NAD): P0L94_12880.
(7) New starting compound: m-Xylene <=> 3-Methylbenzyl alcohol. Reaction R05443. No gene is listed for this step.
(8) 3-Methylbenzyl alcohol <=> 3-Methylbenzaldehyde. 3-Methylbenzyl alcohol + NAD+ <=> 3-Methylbenzaldehyde + NADH + H+ (R05347, EC 1.1.1.90). Catalysed by aryl-alcohol dehydrogenase: P0L94_10875, P0L94_16555.
(9) 3-Methylbenzaldehyde <=> m-Methylbenzoate. 3-Methylbenzaldehyde + NADP+ + H2O <=> m-Methylbenzoate + NADPH + H+ (R05664, EC 1.2.1.28). Catalysed by benzaldehyde dehydrogenase (NAD): P0L94_12880.

Semi-phosphorylative Entner-Doudoroff pathway, gluconate => glycerate-3P (module M00308, partly present):
(1) D-Gluconic acid <=> 2-Dehydro-3-deoxy-D-gluconate. Reaction R01538. No gene is listed for this step.
(2) 2-Dehydro-3-deoxy-D-gluconate <=> 2-Dehydro-3-deoxy-6-phospho-D-gluconate. ATP + 2-Dehydro-3-deoxy-D-gluconate <=> ADP + 2-Dehydro-3-deoxy-6-phospho-D-gluconate (R01541, EC 2.7.1.45). Catalysed by 2-dehydro-3-deoxygluconokinase: P0L94_15440.
(3) 2-Dehydro-3-deoxy-6-phospho-D-gluconate <=> D-Glyceraldehyde 3-phosphate + Pyruvate (R05605, EC 4.1.2.14). Catalysed by 2-dehydro-3-deoxyphosphogluconate aldolase / (4S)-4-hydroxy-2-oxoglutarate aldolase: P0L94_15445.
(4) D-Glyceraldehyde 3-phosphate <=> 3-Phospho-D-glyceroyl phosphate. Reaction R01061 (gap), as in step 3 of module M00165.
(5) 3-Phospho-D-glyceroyl phosphate <=> 3-Phospho-D-glycerate. Reaction R01512 (P0L94_05855), as in step 2 of module M00165.

Assimilatory sulfate reduction, sulfate => H2S (module M00176, partly present):
(1) Sulfate <=> Adenylyl sulfate. ATP + Sulfate <=> Diphosphate + Adenylyl sulfate (R00529, EC 2.7.7.4). Catalysed by sulfate adenylyltransferase subunit 1: cysN (P0L94_08950); sulfate adenylyltransferase subunit 2: cysD (P0L94_08945).
(2) Adenylyl sulfate <=> 3'-Phosphoadenylyl sulfate. Reaction R00509. No gene is listed for this step.
(3) 3'-Phosphoadenylyl sulfate <=> Sulfite. Thioredoxin + 3'-Phosphoadenylyl sulfate <=> Thioredoxin disulfide + Sulfite + Adenosine 3',5'-bisphosphate (R02021, EC 1.8.4.8). Catalysed by phosphoadenosine phosphosulfate reductase: P0L94_13555.
(4) Sulfite <=> Hydrogen sulfide. Hydrogen sulfide + 6 Oxidized ferredoxin + 3 H2O <=> Sulfite + 6 Reduced ferredoxin + 6 H+ (R00859, EC 1.8.7.1). Catalysed by sulfite reductase (ferredoxin): P0L94_13550.

Assimilatory nitrate reduction, nitrate => ammonia (module M00531, partly present):
(1) Nitrate <=> Nitrite. Nitrite + Acceptor + H2O <=> Nitrate + Reduced acceptor (R00798, EC 1.7.99.-). Catalysed by assimilatory nitrate reductase electron transfer subunit: P0L94_06730; assimilatory nitrate reductase catalytic subunit: P0L94_06725.
(2) Nitrite <=> Ammonia. Ammonia + 3 NAD+ + 2 H2O <=> Nitrite + 3 NADH + 3 H+ (R00787, EC 1.7.1.15). Catalysed by nitrite reductase (NADH) large subunit: nirB (P0L94_06710); nitrite reductase (NADH) small subunit: nirD (P0L94_06715).

Toluene degradation, toluene => benzoate (module M00538, partly present):
(1) Toluene <=> Benzyl alcohol. Reaction R02550. No gene is listed for this step.
(2) Benzyl alcohol <=> Benzaldehyde. Benzyl alcohol + NAD+ <=> Benzaldehyde + NADH + H+ (R01763, EC 1.1.1.90). Catalysed by aryl-alcohol dehydrogenase: P0L94_10875, P0L94_16555.
(3) Benzaldehyde <=> Benzoate. Benzaldehyde + NAD+ + H2O <=> Benzoate + NADH + H+ (R01419, EC 1.2.1.28). Catalysed by benzaldehyde dehydrogenase (NAD): P0L94_12880.

Further reactions:
Acetyl-CoA <=> Malonyl-CoA. ATP + Acetyl-CoA + HCO3- <=> ADP + Orthophosphate + Malonyl-CoA (R00742, EC 6.4.1.2). Catalysed by acetyl-CoA/propionyl-CoA/long-chain acyl-CoA carboxylase, biotin carboxylase, biotin carboxyl carrier protein: P0L94_09125.
3-Hydroxypropionyl-CoA <=> Propenoyl-CoA. 3-Hydroxypropionyl-CoA <=> Propenoyl-CoA + H2O (R03045, EC 4.2.1.17). Catalysed by enoyl-CoA hydratase: P0L94_12075; 3-hydroxyacyl-CoA dehydrogenase / enoyl-CoA hydratase / 3-hydroxybutyryl-CoA epimerase: P0L94_16585.
Propanoyl-CoA <=> (S)-Methylmalonyl-CoA. ATP + Propanoyl-CoA + HCO3- <=> ADP + Orthophosphate + (S)-Methylmalonyl-CoA (R01859, EC 6.4.1.3). Catalysed by acetyl-CoA/propionyl-CoA/long-chain acyl-CoA carboxylase, biotin carboxylase, biotin carboxyl carrier protein: P0L94_09125; propionyl-CoA/long-chain acyl-CoA carboxylase carboxyl transferase subunit: P0L94_09090.
Crotonoyl-CoA <=> (S)-3-Hydroxybutanoyl-CoA. (S)-3-Hydroxybutanoyl-CoA <=> Crotonoyl-CoA + H2O (R03026, EC 4.2.1.17). Catalysed by enoyl-CoA hydratase: P0L94_12075; 3-hydroxyacyl-CoA dehydrogenase / enoyl-CoA hydratase / 3-hydroxybutyryl-CoA epimerase: P0L94_16585.
(S)-3-Hydroxybutanoyl-CoA <=> Acetoacetyl-CoA. (S)-3-Hydroxybutanoyl-CoA + NAD+ <=> Acetoacetyl-CoA + NADH + H+ (R01975, EC 1.1.1.35). Catalysed by 3-hydroxyacyl-CoA dehydrogenase / enoyl-CoA hydratase / 3-hydroxybutyryl-CoA epimerase: P0L94_16585.
Acetoacetyl-CoA <=> Acetyl-CoA. 2 Acetyl-CoA <=> CoA + Acetoacetyl-CoA (R00238, EC 2.3.1.16, 2.3.1.9). Catalysed by acetyl-CoA C-acetyltransferase: P0L94_03505, P0L94_16580; acetyl-CoA acyltransferase: P0L94_04910, P0L94_12110.
Catechol <=> 2-Hydroxymuconate semialdehyde. Catechol + Oxygen <=> 2-Hydroxymuconate semialdehyde (R00816, EC 1.13.11.2). Catalysed by catechol 2,3-dioxygenase: P0L94_11915, P0L94_15260.
Acetaldehyde <=> Acetyl-CoA. Acetaldehyde + CoA + NAD+ <=> Acetyl-CoA + NADH + H+ (R00228, EC 1.2.1.10). Catalysed by acetaldehyde dehydrogenase / alcohol dehydrogenase: adhE (P0L94_06570).
4-Methylcatechol <=> 2-Hydroxy-5-methyl-cis,cis-muconic semialdehyde. 4-Methylcatechol + Oxygen <=> 2-Hydroxy-5-methyl-cis,cis-muconic semialdehyde (R05295, EC 1.13.11.2). Catalysed by catechol 2,3-dioxygenase: P0L94_11915, P0L94_15260.
Oxaloacetate + Acetyl-CoA <=> Citrate. Citrate + CoA <=> Acetyl-CoA + H2O + Oxaloacetate (R00351, EC 2.3.3.1, 2.3.3.5). Catalysed by citrate synthase: P0L94_02910; 2-methylcitrate synthase: P0L94_12120.
Isocitrate <=> Oxalosuccinate. Isocitrate + NADP+ <=> Oxalosuccinate + NADPH + H+ (R01899, EC 1.1.1.42). Catalysed by isocitrate dehydrogenase: P0L94_09630.
Oxalosuccinate <=> 2-Oxoglutarate. Oxalosuccinate <=> 2-Oxoglutarate + CO2 (R00268, EC 1.1.1.42). Catalysed by isocitrate dehydrogenase: P0L94_09630.
2-Oxoglutarate <=> L-Glutamate. L-Glutamate + NADP+ + H2O <=> 2-Oxoglutarate + Ammonia + NADPH + H+ (R00248, EC 1.4.1.13). Catalysed by glutamate synthase (NADPH) large chain: gltB (P0L94_05315); glutamate synthase (NADPH) small chain: P0L94_05320.
5-Aminopentanoate <=> 5-Oxopentanoate. 5-Aminopentanoate + 2-Oxoglutarate <=> 5-Oxopentanoate + L-Glutamate (R02274, EC 2.6.1.48). Catalysed by 4-aminobutyrate aminotransferase / (S)-3-amino-2-methylpropionate transaminase / 5-aminovalerate transaminase: gabT (P0L94_18560).
5-Oxopentanoate <=> Glutarate. 5-Oxopentanoate + NAD+ + H2O <=> Glutarate + NADH + H+ (R02401, EC 1.2.1.20). Catalysed by succinate-semialdehyde dehydrogenase / glutarate-semialdehyde dehydrogenase: P0L94_09415, P0L94_16110, P0L94_18565.
Glutaryl-CoA <=> Crotonoyl-CoA. Glutaryl-CoA + Electron-transferring flavoprotein <=> Crotonoyl-CoA + Reduced electron-transferring flavoprotein + CO2 (R02488, EC 1.3.8.6). Catalysed by glutaryl-CoA dehydrogenase: P0L94_14030.
L-Lysine <=> D-Lysine (R00460, EC 5.1.1.10). Catalysed by amino-acid racemase: P0L94_13895.
Glycine <=> L-Serine. 5,10-Methylenetetrahydrofolate + Glycine + H2O <=> Tetrahydrofolate + L-Serine (R00945, EC 2.1.2.1). Catalysed by glycine hydroxymethyltransferase: P0L94_09555, P0L94_16750.
D-Glycerate <=> 2-Phospho-D-glycerate. D-Glycerate + ATP <=> 2-Phospho-D-glycerate + ADP (R08572, EC 2.7.1.165). Catalysed by glycerate 2-kinase: P0L94_11320.
2-Phospho-D-glycerate <=> Phosphoenolpyruvate. 2-Phospho-D-glycerate <=> Phosphoenolpyruvate + H2O (R00658, EC 4.2.1.11). Catalysed by enolase 1/2/3: eno (P0L94_02455).
trans-Cinnamate <=> cis-3-(3-Carboxyethenyl)-3,5-cyclohexadiene-1,2-diol. trans-Cinnamate + Oxygen + NADH + H+ <=> cis-3-(3-Carboxyethenyl)-3,5-cyclohexadiene-1,2-diol + NAD+ (R06783, EC 1.14.12.19). Catalysed by 3-phenylpropionate/trans-cinnamate dioxygenase ferredoxin component: P0L94_05775.
5,10-Methylenetetrahydromethanopterin <=> 5-Methyl-5,6,7,8-tetrahydromethanopterin. 5,10-Methylenetetrahydromethanopterin + Reduced coenzyme F420 <=> 5-Methyl-5,6,7,8-tetrahydromethanopterin + Coenzyme F420 (R04464, EC 1.5.98.2). Catalysed by 5,10-methylenetetrahydromethanopterin reductase: P0L94_12400.
Acetate <=> Acetyl-CoA. ATP + Acetate + CoA <=> AMP + Diphosphate + Acetyl-CoA (R00235, EC 6.2.1.1). Catalysed by acetyl-CoA synthetase: acs (P0L94_01320), P0L94_15280, acsA (P0L94_16900).
Formate + Tetrahydrofolate <=> 10-Formyltetrahydrofolate. Tetrahydrofolate + Formate + ATP <=> ADP + Orthophosphate + 10-Formyltetrahydrofolate (R00943, EC 6.3.4.3). Catalysed by formate--tetrahydrofolate ligase: P0L94_15140.
10-Formyltetrahydrofolate <=> 5,10-Methenyltetrahydrofolate. 5,10-Methenyltetrahydrofolate + H2O <=> 10-Formyltetrahydrofolate + H+ (R01655, EC 3.5.4.9). Catalysed by methylenetetrahydrofolate dehydrogenase (NADP+) / methenyltetrahydrofolate cyclohydrolase: P0L94_09550.
5,10-Methenyltetrahydrofolate <=> 5,10-Methylenetetrahydrofolate. 5,10-Methylenetetrahydrofolate + NADP+ <=> 5,10-Methenyltetrahydrofolate + NADPH (R01220, EC 1.5.1.5). Catalysed by methylenetetrahydrofolate dehydrogenase (NADP+) / methenyltetrahydrofolate cyclohydrolase: P0L94_09550.
5,10-Methylenetetrahydrofolate <=> 5-Methyltetrahydrofolate. 5-Methyltetrahydrofolate + NAD+ <=> 5,10-Methylenetetrahydrofolate + NADH + H+ (R07168, EC 1.5.1.54). Catalysed by methylenetetrahydrofolate reductase (NADH): P0L94_12935, P0L94_13165.
Maleamate <=> Maleic acid. Maleic acid + Ammonia <=> Maleamate + H2O (R03540, EC 3.5.1.107). Catalysed by maleamate amidohydrolase: P0L94_10255.
Maleic acid <=> Fumarate (R01087, EC 5.2.1.1). Catalysed by maleate isomerase: P0L94_10235.
(2R)-O-Phospho-3-sulfolactate <=> (2R)-3-Sulfolactate. (2R)-O-Phospho-3-sulfolactate + H2O <=> (2R)-3-Sulfolactate + Orthophosphate (R05789, EC 3.1.3.71). Catalysed by 2-phosphosulfolactate phosphatase: P0L94_10815.
(2R)-3-Sulfolactate <=> 3-Sulfopyruvate. (2R)-3-Sulfolactate + NAD+ <=> 3-Sulfopyruvate + NADH + H+ (R07136, EC 1.1.1.37). Catalysed by malate dehydrogenase: P0L94_15180.
3-Sulfopyruvate <=> Sulfoacetaldehyde. 3-Sulfopyruvate <=> Sulfoacetaldehyde + CO2 (R05774, EC 4.1.1.79). Catalysed by sulfopyruvate decarboxylase subunit alpha: P0L94_10135.
L-Aspartate <=> 4-Phospho-L-aspartate. ATP + L-Aspartate <=> ADP + 4-Phospho-L-aspartate (R00480, EC 2.7.2.4). Catalysed by aspartate kinase: P0L94_01255.
4-Phospho-L-aspartate <=> L-Aspartate 4-semialdehyde. L-Aspartate 4-semialdehyde + Orthophosphate + NADP+ <=> 4-Phospho-L-aspartate + NADPH + H+ (R02291, EC 1.2.1.11). Catalysed by aspartate-semialdehyde dehydrogenase: P0L94_01260.
2-Hydroxy-5-carboxymethylmuconate semialdehyde <=> 5-Carboxymethyl-2-hydroxymuconate. 2-Hydroxy-5-carboxymethylmuconate semialdehyde + NAD+ + H2O <=> 5-Carboxymethyl-2-hydroxymuconate + NADH + H+ (R04418, EC 1.1.1.312, 1.2.1.60). Catalysed by 5-carboxymethyl-2-hydroxymuconic-semialdehyde dehydrogenase: hpaE (P0L94_09445); 2-hydroxy-4-carboxymuconate semialdehyde hemiacetal dehydrogenase: P0L94_13920.
L-Ribulose 5-phosphate <=> D-Xylulose 5-phosphate (R05850, EC 5.1.3.4). Catalysed by L-ribulose-5-phosphate 4-epimerase: P0L94_15305.
D-Galacturonate <=> D-Tagaturonate (R01983, EC 5.3.1.12). Catalysed by glucuronate isomerase: uxaC (P0L94_16485).
3-Oxopropanoate <=> Acetyl-CoA. 3-Oxopropanoate + CoA + NAD+ <=> Acetyl-CoA + CO2 + NADH + H+ (R00705, EC 1.2.1.18, 1.2.1.27). Catalysed by malonate-semialdehyde dehydrogenase (acetylating) / methylmalonate-semialdehyde dehydrogenase: P0L94_10870, P0L94_11005, P0L94_17965.
3-Oxopropanoate <=> Acetyl-CoA. 3-Oxopropanoate + CoA + NADP+ <=> Acetyl-CoA + CO2 + NADPH + H+ (R00706, EC 1.2.1.18). Catalysed by malonate-semialdehyde dehydrogenase (acetylating) / methylmalonate-semialdehyde dehydrogenase: P0L94_10870, P0L94_11005, P0L94_17965.
3-(Methylthio)propanoyl-CoA <=> 3-(Methylthio)acryloyl-CoA. 3-(Methylthio)propanoyl-CoA + Acceptor <=> 3-(Methylthio)acryloyl-CoA + Reduced acceptor (R11130, EC 1.3.99.41). Catalysed by 3-(methylsulfanyl)propanoyl-CoA dehydrogenase: P0L94_18525.
Acetaldehyde <=> Acetate. Acetaldehyde + NAD+ + H2O <=> Acetate + NADH + H+ (R00710, EC 1.2.1.3). Catalysed by aldehyde dehydrogenase (NAD+): P0L94_00260, P0L94_10120.
Acetaldehyde <=> Acetate. Acetaldehyde + NADP+ + H2O <=> Acetate + NADPH + H+ (R00711, EC 1.2.1.-). Catalysed by aldehyde dehydrogenase: P0L94_14075.
Ethylene glycol <=> Glycolaldehyde. Ethylene glycol + NAD+ <=> Glycolaldehyde + NADH + H+ (R01781, EC 1.1.1.77). Catalysed by lactaldehyde reductase: fucO (P0L94_07575).
Glycolate <=> Glyoxylate. Glycolate + Oxygen <=> Glyoxylate + Hydrogen peroxide (R00475, EC 1.1.3.15). Catalysed by glycolate dehydrogenase FAD-linked subunit: P0L94_09580.
Glycolate <=> Glyoxylate. Glycolate + Acceptor <=> Glyoxylate + Reduced acceptor (R00476, EC 1.1.99.14). Catalysed by glycolate dehydrogenase FAD-linked subunit: P0L94_09580.
(S)-Malate <=> Glyoxylate. (S)-Malate + CoA <=> Acetyl-CoA + H2O + Glyoxylate (R00472, EC 2.3.3.9). Catalysed by malate synthase: aceB (P0L94_18540).
Pyruvate <=> Phosphoenolpyruvate. ATP + Pyruvate <=> ADP + Phosphoenolpyruvate (R00200, EC 2.7.1.40). Catalysed by pyruvate kinase: pyk (P0L94_03885), pyk (P0L94_05325).
Phosphoenolpyruvate <=> Enolpyruvoyl-2-diphospho-5'-guanosine. Phosphoenolpyruvate + GTP <=> Enolpyruvoyl-2-diphospho-5'-guanosine + Diphosphate (R12646, EC 2.7.7.105). Catalysed by 2-phospho-L-lactate/phosphoenolpyruvate guanylyltransferase: cofC.
Enolpyruvoyl-2-diphospho-5'-guanosine + 7,8-Didemethyl-8-hydroxy-5-deazariboflavin <=> Dehydro coenzyme F420-0. Enolpyruvoyl-2-diphospho-5'-guanosine + 7,8-Didemethyl-8-hydroxy-5-deazariboflavin <=> GMP + Dehydro coenzyme F420-0 (R12648, EC 2.7.8.28). Catalysed by LPPG:FO 2-phospho-L-lactate transferase: cofD.
Dehydro coenzyme F420-0 <=> Coenzyme F420-0. Coenzyme F420-0 + FMN <=> Dehydro coenzyme F420-0 + Reduced FMN (R12720, EC 1.3.8.17). Catalysed by dehydro coenzyme F420 reductase / coenzyme F420-0:L-glutamate ligase / coenzyme F420-1:gamma-L-glutamate ligase: cofE.
Pyruvate <=> Acetyl-CoA. Pyruvate + CoA + NAD+ <=> Acetyl-CoA + CO2 + NADH + H+ (R00209, EC 1.2.1.104). Catalysed by pyruvate dehydrogenase E1 component subunit alpha: pdhA (P0L94_16905); pyruvate dehydrogenase E1 component subunit beta: P0L94_16910; pyruvate dehydrogenase E1 component: aceE (P0L94_04735); dihydrolipoyl dehydrogenase: lpdA (P0L94_04805), lpdA (P0L94_06330); pyruvate dehydrogenase E2 component (dihydrolipoyllysine-residue acetyltransferase): sucB (P0L94_04800), P0L94_16915.
Pyruvate <=> Acetyl-CoA. Acetyl-CoA + Formate <=> CoA + Pyruvate (R00212, EC 2.3.1.54). Catalysed by formate C-acetyltransferase: pflB (P0L94_07620).
Pyruvate + Succinate semialdehyde <=> 2,4-Dihydroxyhept-2-enedioate. Succinate semialdehyde + Pyruvate <=> 2,4-Dihydroxyhept-2-enedioate (R01647, EC 4.1.2.52). Catalysed by 4-hydroxy-2-oxoheptanedioate aldolase: P0L94_09460.
Succinate semialdehyde <=> Succinate. Succinate semialdehyde + NAD+ + H2O <=> Succinate + NADH + H+ (R00713, EC 1.2.1.16). Catalysed by succinate-semialdehyde dehydrogenase / glutarate-semialdehyde dehydrogenase: P0L94_09415, P0L94_16110, P0L94_18565.
